Reactions with no subsystem in Escherichia coli O7:K1 (strain IAI39 / ExPEC) (part 7 of 7)
Subsystem of Path2Models BMID000000140412, a genome-scale metabolic model of Escherichia coli O7:K1 (strain IAI39 / ExPEC). It holds 974 reactions and 778 genes.

- H(+) + a peptidoglycan dimer (S. aureus) + Undecaprenyl diphosphate ⇌ 2 undecaprenyldiphospho-N-acetyl-(N-acetylglucosaminyl)muramoyl-L-alanyl-D-isoglutaminyl-(glycyl)5-L-lysyl-D-alanyl-D-alanine in the intracellular. MNXR62347_i (EC 2.4.1.129), encoded by MetaCyc_GJ8I_160_MONOMER.
- D-alanine zwitterion + a N-acetylglucosamine--N-acetylmuramyl-(tetrapeptide) pyrophosphoryl-undecaprenol ⇌ a lipid II + H2O in the intracellular. MNXR19851_i (EC 3.4.16.4), encoded by MetaCyc_GJ8I_623_MONOMER or MetaCyc_GJ8I_852_MONOMER or MetaCyc_GJ8I_1049_MONOMER or MetaCyc_GJ8I_3818_MONOMER.
- D-alanine zwitterion + N-Acetyl-D-glucosaminyl-N-acetylmuramoyl-L-Ala-D-glutamyl-6-carboxy-L-lysine ⇌ N-Acetyl-D-glucosaminyl-N-acetylmuramoyl-L-Ala-D-glutamyl-6-carboxy-L-lysyl-D-alanine + H2O in the intracellular. MNXR19855_i (EC 3.4.17.13), encoded by MetaCyc_GJ8I_1584_MONOMER.
- H2O + L-alanyl-gamma-D-glutamyl-meso-diaminopimelate-D-alanine ⇌ L-alanyl-gamma-D-glutamyl-meso-diaminopimelate + D-alanine zwitterion in the intracellular. MNXR26737_i (EC 3.4.17.13), encoded by MetaCyc_GJ8I_1584_MONOMER.
- L-alanyl-D-glutamate + meso-2,6-diaminopimelic acid dizwitterion ⇌ L-alanyl-gamma-D-glutamyl-meso-diaminopimelate + H2O in the intracellular. MNXR26670_i, encoded by MetaCyc_GJ8I_1745_MONOMER.
- undecaprenyldiphosphonato-N-acetyl-(N-acetylglucosaminyl)muramoyl-L-alanyl-gamma-D-glutamyl-L-lysyl-D-alanyl-D-alanine + peptidoglycan ⇌ peptidoglycan + Undecaprenyl diphosphate in the intracellular. MNXR61525_i (EC 2.4.1.129), encoded by MetaCyc_GJ8I_4022_MONOMER or MetaCyc_GJ8I_160_MONOMER.
- H2O + peptidoglycan ⇌ N-acetyl-D-glucosamine + a peptidoglycan with cleaved N-acetyl-glucosamine in the intracellular. MNXR61699_i (EC 3.2.1.17), encoded by MetaCyc_GJ8I_1877_MONOMER.
- H2O + beta-D-GlcpNAc-(1->4)-beta-D-GlcpNAc-(1->4)-beta-D-GlcpNAc ⇌ N-acetyl-D-glucosamine + N,N'-diacetylchitobiose in the intracellular. MNXR62645_i (EC 3.2.1.52), encoded by MetaCyc_GJ8I_2121_MONOMER.
- H(+) + a peptidoglycan dimer (meso-diaminopimelate containing) + Undecaprenyl diphosphate ⇌ 2 N-acetylmuramoyl-L-alanyl-D-glutamyl-meso-2,6-diaminopimelyl-D-alanyl-D-alanine-diphosphoundecaprenyl-N-acetylglucosamine in the intracellular. MNXR63920_i (EC 2.4.1.129), encoded by MetaCyc_GJ8I_3844_MONOMER or MetaCyc_GJ8I_160_MONOMER.
- H(+) + a peptidoglycan dimer (tetrapeptide) + Undecaprenyl diphosphate ⇌ 2 N-acetylmuramoyl-L-alanyl-D-isoglutaminyl-N-(β-D-asparaginyl)-L-lysyl-D-alanine-diphosphoundecaprenyl-N-acetylglucosamine in the intracellular. MNXR62355_i (EC 2.4.1.129), encoded by MetaCyc_GJ8I_160_MONOMER.
- beta-L-rhamnopyranose ⇌ alpha-L-rhamnopyranose in the intracellular. MNXR24256_i (EC 5.1.3.-, 5.1.3.n3), encoded by MetaCyc_GJ8I_3212_MONOMER.
- H2O + 3-trans,5-cis-tetradecadienoyl-CoA ⇌ H(+) + CoA + 3-trans,5-cis-tetradecadienoate in the intracellular. MNXR63918_i (EC 3.1.2.-), encoded by MetaCyc_GJ8I_230_MONOMER.
- double-stranded DNA ⇌ a 5'-phosphooligonucleotide in the intracellular. MNXR63859_i (EC 3.1.11.5), encoded by MetaCyc_GJ8I_3364_MONOMER or MetaCyc_GJ8I_3365_MONOMER or MetaCyc_GJ8I_3367_MONOMER.
- double-stranded DNA ⇌ a 5' phosphodinucleotide + a 5'-phosphooligonucleotide in the intracellular. MNXR61645_i (EC 3.1.21.1), encoded by MetaCyc_GJ8I_3278_MONOMER or MetaCyc_GJ8I_3493_MONOMER.
- H(+) + guanosine 3',5'-bis(diphosphate) + AMP ⇌ ATP + GDP(2-) in the intracellular. MNXR55552_i (EC 2.7.6.5), encoded by MetaCyc_GJ8I_3325_MONOMER or MetaCyc_GJ8I_4318_MONOMER.
- H2O + dGDP + an oxidized NrdH glutaredoxin-like protein ⇌ GDP(2-) + a reduced NrdH glutaredoxin-like protein in the intracellular. MNXR63988_i (EC 1.17.4.-), no gene assigned.
- H2O + dADP + an oxidized NrdH glutaredoxin-like protein ⇌ ADP + a reduced NrdH glutaredoxin-like protein in the intracellular. MNXR63987_i (EC 1.17.4.-), no gene assigned.
- CDP + an oxidized NrdH glutaredoxin-like protein ⇌ H2O + dCDP + a reduced NrdH glutaredoxin-like protein in the intracellular. MNXR62119_i (EC 1.17.4.-), no gene assigned.
- UDP + a reduced NrdH glutaredoxin-like protein ⇌ H2O + dUDP + an oxidized NrdH glutaredoxin-like protein in the intracellular. MNXR63986_i (EC 1.17.4.-), no gene assigned.
- GDP(2-) + a 1,4-β-D-glucan ⇌ cellulose + GDP-D-glucose in the intracellular. MNXR61898_i (EC 2.4.1.29), encoded by MetaCyc_GJ8I_4180_MONOMER.
- cellulose + UDP ⇌ cellulose + UDP-D-glucose(2-) in the intracellular. MNXR61899_i (EC 2.4.1.12), encoded by MetaCyc_GJ8I_4180_MONOMER or MetaCyc_GJ8I_4182_MONOMER or MetaCyc_GJ8I_4183_MONOMER.
- cellodextrin ⇌ cellulose + H2O in the intracellular. MNXR49662_i (EC 3.2.1.4), encoded by MetaCyc_GJ8I_4181_MONOMER.
- H(+) + UDP + galactosyl-(glucosyl)3-(heptosyl)3-Kdo2-lipid A-bisphosphate ⇌ UDP-D-glucose(2-) + galactosyl-(glucosyl)2-(heptosyl)3-Kdo2-lipid A-bisphosphate in the intracellular. MNXR63881_i (EC 2.4.1.58), encoded by MetaCyc_GJ8I_4293_MONOMER.
- H(+) + UDP + galactosyl-(glucosyl)2-(heptosyl)3-Kdo2-lipid A-bisphosphate ⇌ UDP-D-glucose(2-) + galactosyl-glucosyl-(heptosyl)3-Kdo2-lipid A-bisphosphate in the intracellular. MNXR63880_i (EC 2.4.1.73), encoded by MetaCyc_GJ8I_4294_MONOMER.
- H(+) + UDP + galactosyl-glucosyl-(heptosyl)3-Kdo2-lipid A-bisphosphate ⇌ UDP-alpha-D-galactose + glucosyl-(heptosyl)3-Kdo2-lipid A-bisphosphate in the intracellular. MNXR63879_i (EC 2.4.1.44), no gene assigned.
- H(+) + ADP + glucosyl-(heptosyl)3-Kdo2-lipid A-bisphosphate ⇌ ATP + glucosyl-(heptosyl)3-Kdo2-lipid A-phosphate in the intracellular. MNXR37957_i (EC 2.7.1.-), encoded by MetaCyc_GJ8I_4292_MONOMER.
- H(+) + ADP + glucosyl-(heptosyl)3-Kdo2-lipid A-phosphate ⇌ ADP-L-glycero-beta-D-manno-heptose + glucosyl-(heptosyl)2-Kdo2-lipid A-phosphate in the intracellular. MNXR37956_i (EC 2.4.-.-), encoded by MetaCyc_GJ8I_4297_MONOMER.
- H(+) + ADP + glucosyl-(heptosyl)2-Kdo2-lipid A-phosphate ⇌ ATP + glucosyl-(heptosyl)2-Kdo2-lipid A in the intracellular. MNXR37955_i (EC 2.7.1.-), encoded by MetaCyc_GJ8I_4295_MONOMER.
- H(+) + UDP + glucosyl-(heptosyl)2-Kdo2-lipid A ⇌ UDP-D-glucose(2-) + (heptosyl)2-Kdo2-lipid A in the intracellular. MNXR63878_i (EC 2.4.1.-), encoded by MetaCyc_GJ8I_4296_MONOMER.
- H(+) + ADP + (heptosyl)2-Kdo2-lipid A ⇌ ADP-L-glycero-beta-D-manno-heptose + heptosyl-Kdo2-lipid A in the intracellular. MNXR37951_i (EC 2.-.-.-), encoded by MetaCyc_GJ8I_4287_MONOMER or MetaCyc_GJ8I_4288_MONOMER.
- H(+) + ADP + lipid A-core ⇌ ADP-L-glycero-beta-D-manno-heptose + galactosyl-(glucosyl)3-(heptosyl)3-Kdo2-lipid A-bisphosphate in the intracellular. MNXR37961_i (EC 2.4.-.-), no gene assigned.
- 2 H(+) + ADP-L-glycero-beta-D-manno-heptose + Kdo2-lipid A(6-) ⇌ ADP + heptosyl-Kdo2-lipid A in the intracellular. MNXR37953_i (EC 2.4.-.-), encoded by MetaCyc_GJ8I_4288_MONOMER.
- H(+) + dTDP + alpha-D-FucNAc4-(1->4)-beta-D-ManNAcA-(1->4)-D-GlcNAc-undecaprenyl diphosphate ⇌ beta-D-ManNAcA-(1->4)-alpha-D-GlcNAc-1-diphospho-ditrans,octacis-undecaprenol + dTDP-4-acetamido-4,6-dideoxy-D-galactose in the intracellular. MNXR61951_i (EC 2.4.1.-), encoded by MetaCyc_GJ8I_3100_MONOMER.
- a 3' half-tRNA molecule with a hydroxyl on its 5' end ⇌ a ligated tRNA in the intracellular. MNXR24190_i (EC 6.5.1.-), encoded by MetaCyc_GJ8I_158_MONOMER.
- an AP(apurinic or apyrimidinic) site created by glycosylic bond cleavage ⇌ a damaged DNA (purine or pyrimidine) in the intracellular. MNXR24139_i (EC 3.2.2.23), encoded by MetaCyc_GJ8I_4300_MONOMER.
- a C terminal 32 aminoacid peptide + a large subunit of hydrogenase 3 ⇌ a precursor of large subunit of hydrogenase 3 + H2O in the intracellular. MNXR63865_i (EC 3.4.23.51), encoded by MetaCyc_GJ8I_3008_MONOMER.
- H2O + crotonobetainyl-CoA ⇌ L-carnitinyl-CoA in the intracellular. MNXR61895_i (EC 4.2.1.-), encoded by MetaCyc_GJ8I_40_MONOMER.
- a DNA segment ⇌ a DNA segment in reverse orientation in the intracellular. MNXR24194_i (EC 5.99.1.-), encoded by MetaCyc_GJ8I_2988_MONOMER.
- a peptidoglycan polymer ⇌ a peptidoglycan polymer with GlcNAc end + a peptidoglycan polymer with 1,6-anhydromuropeptide end in the intracellular. MNXR24217_i (EC 3.2.1.-), encoded by MetaCyc_GJ8I_447_MONOMER or MetaCyc_GJ8I_2990_MONOMER or MetaCyc_GJ8I_3359_MONOMER or MetaCyc_GJ8I_4603_MONOMER or MetaCyc_GJ8I_5088_MONOMER.
- an insertion sequence element IS30 ⇌ an insertion sequence IS30 with integrated transposon in the intracellular. MNXR24206_i (EC 2.7.7.-), encoded by MetaCyc_GJ8I_140_MONOMER or MetaCyc_GJ8I_275_MONOMER or MetaCyc_GJ8I_1050_MONOMER or MetaCyc_GJ8I_1959_MONOMER or MetaCyc_GJ8I_2463_MONOMER or MetaCyc_GJ8I_2529_MONOMER or MetaCyc_GJ8I_2747_MONOMER or MetaCyc_GJ8I_3548_MONOMER or MetaCyc_GJ8I_4312_MONOMER or MetaCyc_GJ8I_4605_MONOMER or MetaCyc_GJ8I_4974_MONOMER or MetaCyc_GJ8I_5035_MONOMER.
- 3-trans,5-cis-tetradecadienoyl-CoA ⇌ 2-trans,5-cis-tetradecadienoyl-CoA in the intracellular. MNXR63919_i, no gene assigned.
- H2O + 2-trans,5-cis-tetradecadienoyl-CoA ⇌ 3-hydroxy-5-cis-tetradecenoyl-CoA in the intracellular. MNXR24269_i, no gene assigned.
- ADP + phosphate + 4-(2'-carboxyphenyl)-4-oxobutyryl-CoA ⇌ CoA + 2-succinatobenzoate + ATP in the intracellular. MNXR37688_i (EC 6.2.1.26), encoded by MetaCyc_GJ8I_2483_MONOMER.
- H(+) + UDP-N-acetylmuramoyl-L-alanyl-D-gamma-glutamyl-meso-2,6-diaminoheptanedioate(4-) + ADP + phosphate ⇌ ATP + UDP-N-acetyl-alpha-D-muramate + L-Ala-D-Glu-meso-A2pm in the intracellular. MNXR56026_i (EC 6.3.2.-), encoded by MetaCyc_GJ8I_4863_MONOMER.
- cyclobutadipyrimidine ⇌ DNA-Adjacent-Pyrimidines in the intracellular. MNXR61929_i (EC 4.1.99.3), encoded by MetaCyc_GJ8I_684_MONOMER.
- H(+) + L-xylulose 5-phosphate(2-) + ADP ⇌ L-xylulose + ATP in the intracellular. MNXR5721_i (EC 2.7.1.53), encoded by MetaCyc_GJ8I_4239_MONOMER.
- (6R)-5,10-methenyltetrahydrofolate + ADP + phosphate ⇌ (6S)-5-formyltetrahydrofolate(2-) + ATP in the intracellular. MNXR2316_i (EC 6.3.3.2), encoded by MetaCyc_GJ8I_3456_MONOMER.
- an AP(apurinic or apyrimidinic) site created by glycosylic bond cleavage ⇌ AP site removed from DNA in the intracellular. MNXR19648_i (EC 3.1.21.2), encoded by MetaCyc_GJ8I_2372_MONOMER.
- aldehydo-D-xylose ⇌ D-xylulose in the intracellular. MNXR32942_i (EC 5.3.1.5), encoded by MetaCyc_GJ8I_4224_MONOMER.
- H(+) + D-xylulose 5-phosphate(2-) + ADP ⇌ ATP + D-xylulose in the intracellular. MNXR5372_i (EC 2.7.1.17), encoded by MetaCyc_GJ8I_4223_MONOMER.
- 3-methyladenine + a DNA containing a purinic site ⇌ a DNA with alkylated adenine + H2O in the intracellular. MNXR24216_i (EC 3.2.2.20), encoded by MetaCyc_GJ8I_4204_MONOMER.
- ADP + single-stranded DNA + phosphate ⇌ a supercoiled duplex DNA + ATP in the intracellular. MNXR63871_i, encoded by MetaCyc_GJ8I_809_MONOMER or MetaCyc_GJ8I_3309_MONOMER or MetaCyc_GJ8I_4320_MONOMER or MetaCyc_GJ8I_4635_MONOMER.
- H(+) + CoA + 3-hydroxy-2-isobutyrate ⇌ 3-hydroxy-2-methylpropanoyl-CoA(4-) + H2O in the intracellular. 3-Hydroxy-2-methylpropanoyl-CoA hydrolase (EC 3.1.2.4), no gene assigned. KEGG R03352.
- H2O + methylacrylyl-CoA ⇌ 3-hydroxy-2-methylpropanoyl-CoA(4-) in the intracellular. MNXR62029_i (EC 4.2.1.17), encoded by MetaCyc_GJ8I_4831_MONOMER.
- CMP + H2O ⇌ cytidine + phosphate in the intracellular. RXN-14026, encoded by MetaCyc_GJ8I_3164_MONOMER or MetaCyc_GJ8I_3167_MONOMER or MetaCyc_GJ8I_3168_MONOMER.
- beta-D-ribopyranose ⇌ beta-D-ribose in the intracellular. D-ribose pyranase (EC 5.-.-.-, 5.4.99.-, 5.5.1.n1), encoded by MetaCyc_GJ8I_4503_MONOMER. KEGG R08247.
- H2O + adenosylcobalamin 5'-phosphate ⇌ adenosylcobalamin + phosphate in the intracellular. MNXR9339_i (EC 3.1.3.73), encoded by MetaCyc_GJ8I_629_MONOMER.
- (S)-4,5-dihydroxypentane-2,3-dione ⇌ (2S,4S)-2-methyl-2,4-dihydroxydihydrofuran-3-one in the intracellular. MNXR20792_i, no gene assigned.
- H2O + (2S,4S)-2-methyl-2,4-dihydroxydihydrofuran-3-one ⇌ (2S,4S)-2-methyl-2,3,3,4-tetrahydroxytetrahydrofuran in the intracellular. MNXR20794_i, no gene assigned.
- H(+) + 3-isopropenyl-6-oxoheptanoate ⇌ 7-hydroxy-4-isopropenyl-7-methyloxepan-2-one in the intracellular. MNXR24096_i (EC 1.14.13.105), no gene assigned.
- H(+) + phenol + sulfate ⇌ aryl sulfate + H2O in the intracellular. aryl-sulfate sulfohydrolase (EC 3.1.6.1), encoded by MetaCyc_GJ8I_1832_MONOMER or MetaCyc_GJ8I_4430_MONOMER or MetaCyc_GJ8I_3091_MONOMER. KEGG R01243.
- 2-acylglycerol ⇌ a monoacylglycerol in the intracellular. MNXR63184_i, no gene assigned.
- 2,3-diketogulonate ⇌ 2-carboxy-L-xylonolactone in the intracellular. MNXR22398_i, no gene assigned.
- H2O + 2-carboxy-L-xylonolactone ⇌ H(+) + 2-carboxy-L-threo-pentonate in the intracellular. MNXR22399_i, no gene assigned.
- 1-pyrroline + H2O ⇌ 4-ammoniobutanal in the intracellular. R07408 (EC 1.4.3.10, 1.5.99.6, 2.6.1.82), no gene assigned. KEGG R07408.
- GMP(3-) + N(alpha)-acetyl-L-lysine methyl ester ⇌ N(epsilon)-(5'-guanylyl)-N(alpha)-acetyl-L-lysine methyl ester + H2O in the intracellular. MNXR63869_i (EC 3.9.1.-), encoded by MetaCyc_GJ8I_2125_MONOMER.
- cyclic- 3,4-O-oxalyl-L-threonate ⇌ cyclic-2,3-O-oxalyl-L-threonate in the intracellular. MNXR22400_i, no gene assigned.
- H2O + an N-acetyl-D-galactosalaminyl-[glycoprotein] ⇌ Polysaccharide + N-acetyl-beta-D-galactosamine in the intracellular. MNXR62415_i (EC 3.2.1.52), encoded by MetaCyc_GJ8I_2121_MONOMER.
- an N-acetyl-β-D-hexosaminide + H2O ⇌ an N-acetyl-β-D-hexosamine + A in the intracellular. MNXR61712_i (EC 3.2.1.52), encoded by MetaCyc_GJ8I_2121_MONOMER.
- H(+) + N-acetyl-D-glucosamine 6-phosphate + ADP ⇌ N-acetyl-beta-D-glucosamine + ATP in the intracellular. MNXR20567_i (EC 2.7.1.59), encoded by MetaCyc_GJ8I_2109_MONOMER.
- N-acetyl-beta-D-glucosamine + 1,6-anhydro-N-acetyl-beta-muramate ⇌ N-acetyl-β-D-glucosamine(anhydrous)-N-acetylmuramate + H2O in the intracellular. MNXR63890_i (EC 3.2.1.52), encoded by MetaCyc_GJ8I_2121_MONOMER.
- GlcNAc-1,6-anhMurNAc-L-Ala-γ-D-Glu-DAP-D-Ala + H2O ⇌ N-acetyl-β-D-glucosamine(anhydrous)-N-acetylmuramate + L-alanyl-gamma-D-glutamyl-meso-diaminopimelate-D-alanine in the intracellular. MNXR24228_i (EC 3.5.1.28), encoded by MetaCyc_GJ8I_2990_MONOMER or MetaCyc_GJ8I_117_MONOMER or MetaCyc_GJ8I_2662_MONOMER or MetaCyc_GJ8I_3362_MONOMER or MetaCyc_GJ8I_4793_MONOMER.
- H(+) + H2O + N-methylmyosmine ⇌ H(+) + pseudooxynicotine in the intracellular. MNXR62778_i, no gene assigned.
- L-alanyl-D-glutamate ⇌ L-alanyl-L-glutamate in the intracellular. MNXR24231_i (EC 5.1.1.-, 5.1.1.n1), encoded by MetaCyc_GJ8I_1744_MONOMER.
- H(+) + serine zwitterion + phosphate ⇌ H(+) + O-phosphonatooxyserine(2-) + H2O in the intracellular. MNXR56429_i (EC 3.1.3.3), encoded by MetaCyc_GJ8I_5083_MONOMER.
- H2O + 1,6-anhydro-N-acetyl-beta-muramate + ATP ⇌ H(+) + N-acetyl-beta-muramate 6-phosphate + ADP in the intracellular. ATP:1,6-anhydro-N-acetylmuramate 6-phosphotransferase (EC 2.7.1.170), encoded by MetaCyc_GJ8I_1475_MONOMER. KEGG R09640.
- 2 H(+) + N-ethylmaleimide ⇌ N-ethylsuccinimide in the intracellular. MNXR24195_i (EC 1.-.-.-), encoded by MetaCyc_GJ8I_1466_MONOMER.
- H2O + 2-deoxy-D-glucose 6-phosphate ⇌ phosphate + 2-deoxy-D-glucose in the intracellular. 2-Deoxy-D-glucose 6-phosphate phosphohydrolase (EC 3.1.3.68), encoded by MetaCyc_GJ8I_1383_MONOMER. KEGG R02587.
- N-acyl-D-glucosamine 6-phosphate ⇌ an N-acyl-D-mannosamine 6-phosphate in the intracellular. MNXR36979_i (EC 5.1.3.9), encoded by MetaCyc_GJ8I_3854_MONOMER.
- H(+) + ADP + an N-acyl-D-mannosamine 6-phosphate ⇌ ATP + an N-acyl-D-mannosamine in the intracellular. MNXR20574_i (EC 2.7.1.60), encoded by MetaCyc_GJ8I_3853_MONOMER.
- H2O + c-di-GMP(2-) ⇌ H(+) + pGpG(3-) in the intracellular. cyclic bis(3->5')diguanylate 3-guanylylhydrolase (EC 3.1.4.52), encoded by MetaCyc_GJ8I_381_MONOMER or MetaCyc_GJ8I_1293_MONOMER. KEGG R08991.
- H(+) + UDP-N-acetylmuramoyl-L-alanyl-gamma-D-glutamyl-L-lysyl-D-alanyl-D-alanine(3-) + ADP + phosphate ⇌ ATP + D-alanyl-D-alanine + UDP-N-acetylmuramoyl-L-alanyl-D-gamma-glutamyl-L-lysine(3-) in the intracellular. MNXR26369_i (EC 6.3.2.10), encoded by MetaCyc_GJ8I_96_MONOMER.
- D-arabinose 5-phosphate ⇌ D-ribulose 5-phosphate(2-) in the intracellular. D-arabinose-5-phosphate aldose-ketose-isomerase (EC 5.3.1.13), encoded by MetaCyc_GJ8I_2997_MONOMER or MetaCyc_GJ8I_3833_MONOMER. KEGG R01530.
- H(+) + D-ribulose 5-phosphate(2-) + ADP ⇌ ATP + D-ribulose in the intracellular. MNXR4586_i (EC 2.7.1.16, 2.7.1.47), no gene assigned.
- (S)-4,5-dihydroxypentane-2,3-dione ⇌ (2R,4S)-2-methyl-2,4-dihydroxydihydrofuran-3-one in the intracellular. MNXR62124_i, no gene assigned.
- H2O + (2R,4S)-2-methyl-2,4-dihydroxydihydrofuran-3-one ⇌ (2R,4S)-2-methyltetrahydrofuran-2,3,3,4-tetrol in the intracellular. MNXR62125_i, no gene assigned.
- H(+) + GMP(3-) + adenosylcobalamin 5'-phosphate ⇌ adenosylcobinamide-GDP + alpha-ribazole 5'-phosphate(2-) in the intracellular. MNXR11325_i (EC 2.7.8.26), encoded by MetaCyc_GJ8I_1097_MONOMER.
- H(+) + ADP + L-ribulose 5-phosphate(2-) ⇌ ATP + L-ribulose in the intracellular. MNXR5448_i (EC 2.7.1.16), encoded by MetaCyc_GJ8I_69_MONOMER.
- L-ribulose ⇌ L-arabinopyranose in the intracellular. MNXR5440_i (EC 5.3.1.4), encoded by MetaCyc_GJ8I_68_MONOMER.
- H(+) + L-xylulose 5-phosphate(2-) + ADP ⇌ L(or D)-ribulose + ATP in the intracellular. MNXR62122_i (EC 2.7.1.16), encoded by MetaCyc_GJ8I_69_MONOMER.
- H(+) + a purine diphosphate + adenosylcobinamide phosphate(1-) ⇌ a purine triphosphate + adenosylcobinamide in the intracellular. MNXR61609_i (EC 2.7.1.156), encoded by MetaCyc_GJ8I_1096_MONOMER.
- AMP + RNase II substrate with no poly-A tail ⇌ RNase II poly-A substrate mRNA in the intracellular. MNXR24324_i (EC 3.1.13.1), encoded by MetaCyc_GJ8I_1464_MONOMER or MetaCyc_GJ8I_2491_MONOMER or MetaCyc_GJ8I_3881_MONOMER or MetaCyc_GJ8I_1694_MONOMER.
- H2O + myo-inositol monophosphate ⇌ myo-inositol + phosphate in the intracellular. MNXR37344_i (EC 3.1.3.25), encoded by MetaCyc_GJ8I_2820_MONOMER.
- H2O + 1D-myo-inositol 6-phosphate(2-) ⇌ myo-inositol + phosphate in the intracellular. MNXR58022_i (EC 3.1.3.25), no gene assigned.
- myo-inositol + phosphate ⇌ 1D-myo-inositol (5)-monophosphate + H2O in the intracellular. MNXR62244_i (EC 3.1.3.25), no gene assigned.
- H2O + 1D-myo-inositol (2) monophosphate ⇌ myo-inositol + phosphate in the intracellular. MNXR63326_i, no gene assigned.
- peptidylproline (ω = 180) ⇌ peptidylproline (ω = 0) in the intracellular. MNXR49336_i (EC 5.2.1.8), encoded by MetaCyc_GJ8I_32_MONOMER or MetaCyc_GJ8I_59_MONOMER or MetaCyc_GJ8I_241_MONOMER or MetaCyc_GJ8I_504_MONOMER or MetaCyc_GJ8I_3118_MONOMER or MetaCyc_GJ8I_3975_MONOMER or MetaCyc_GJ8I_3977_MONOMER or MetaCyc_GJ8I_3995_MONOMER or MetaCyc_GJ8I_4836_MONOMER.
- H2O + phosphatidylglycerophosphate (1-octadecenoyl(9Z), 2-palmitoyl) ⇌ phosphate + 1-18:1-2-16:0-phosphatidylglycerol in the intracellular. MNXR62919_i (EC 3.1.3.27), no gene assigned.
- H2O + peptidoglycan D-alanyl-DAP crosslink ⇌ peptidoglycan tetrapeptide, glycan chain 1 + peptidoglycan tetrapeptide, glycan chain 2 in the intracellular. MNXR49853_i (EC 3.4.-.-), encoded by MetaCyc_GJ8I_897_MONOMER.
- CoA + an apo aryl-carrier protein + APO-ENTB ⇌ ENTB-CPLX + a holo aryl-carrier protein + adenosine 3',5'-bisphosphate in the intracellular. MNXR20334_i, encoded by MetaCyc_GJ8I_4466_MONOMER.
- H2O + adenosine 3',5'-bisphosphate ⇌ AMP + phosphate in the intracellular. Adenosine 3',5'-bisphosphate 3'-phosphohydrolase (EC 3.1.3.7), encoded by MetaCyc_GJ8I_4845_MONOMER. KEGG R00188.
- CoA + VC0771-MONOMER ⇌ CPLX-7944 + adenosine 3',5'-bisphosphate in the intracellular. MNXR21150_i, encoded by MetaCyc_GJ8I_4466_MONOMER.
- ATP + cob(I)yrinate a,c-diamide ⇌ adenosylcob(III)yrinate a,c-diamide + triphosphate(4-) in the intracellular. MNXR62102_i (EC 2.5.1.17), encoded by MetaCyc_GJ8I_721_MONOMER or MetaCyc_GJ8I_1674_MONOMER.
- H2O + polysialic acid ⇌ fragments of polysialic acid in the intracellular. MNXR61685_i (EC 3.2.1.129), encoded by MetaCyc_GJ8I_779_MONOMER or MetaCyc_GJ8I_2739_MONOMER.
- 2 H2O + 2 a phenoxyl radical of a phenolic donor ⇌ a phenolic donor + hydrogen peroxide in the intracellular. MNXR20621_i (EC 1.11.1.7), encoded by MetaCyc_GJ8I_2701_MONOMER.
- D-galacturonate ⇌ D-tagaturonate in the intracellular. MNXR2850_i (EC 5.3.1.12), encoded by MetaCyc_GJ8I_3726_MONOMER.
- a cis-2-enoyl-CoA + H2O ⇌ a (3R)-3-hydroxyacyl-CoA in the intracellular. MNXR22956_i (EC 4.2.1.17), encoded by MetaCyc_GJ8I_4831_MONOMER.
- H2O + Asn-tRNA(Asn) ⇌ 2 H(+) + L-asparagine zwitterion + tRNA(Asn) in the intracellular. MNXR62606_i (EC 3.1.1.29), encoded by MetaCyc_GJ8I_1601_MONOMER.
- H2O + salicyl-6-hydroxy-2-cyclohexene-on-oyl ⇌ H(+) + salicyl alcohol + 6-hydroxy-2-cyclohexen-one-carboxylate in the intracellular. MNXR22021_i (EC 3.1.1.1), encoded by MetaCyc_GJ8I_4040_MONOMER.
- H2O + benzyl-6-hydroxy-2-cyclohexene-on-oyl ⇌ H(+) + benzyl alcohol + 6-hydroxy-2-cyclohexen-one-carboxylate in the intracellular. MNXR22022_i (EC 3.1.1.1), encoded by MetaCyc_GJ8I_4040_MONOMER.
- glycolaldehyde + 2-amino-6-(hydroxymethyl)-7,8-dihydropteridin-4-ol ⇌ 7,8-dihydromonapterin in the intracellular. MNXR62226_i (EC 4.1.2.25), encoded by MetaCyc_GJ8I_3690_MONOMER.
- a 3'-terminal unsaturated sugar + a 5'-phosphopolynucleotide ⇌ a DNA containing abasic site in the intracellular. MNXR20028_i (EC 4.2.99.18), encoded by MetaCyc_GJ8I_1483_MONOMER.
- a cis-Δ3-decenoyl-[acp] ⇌ a trans-Δ2-decenoyl-[acp] in the intracellular. MNXR20037_i (EC 5.3.3.14), no gene assigned.
- beta-lactam + H2O ⇌ a substituted β-amino acid in the intracellular. beta-Lactamhydrolase (EC 3.5.2.6), encoded by MetaCyc_GJ8I_317_MONOMER or MetaCyc_GJ8I_4776_MONOMER. KEGG R03743.
- a DNA containing a apyrimidinic site ⇌ a damaged DNA pyrimidine in the intracellular. MNXR24138_i (EC 4.2.99.18), encoded by MetaCyc_GJ8I_1483_MONOMER.
- H(+) + D-allose-6-phosphate + ADP ⇌ ATP + beta-D-allose in the intracellular. MNXR61867_i (EC 2.7.1.55), encoded by MetaCyc_GJ8I_4671_MONOMER.
- single-stranded DNA ⇌ a short RNA Segment in the intracellular. MNXR63873_i (EC 2.7.7.-), encoded by MetaCyc_GJ8I_3698_MONOMER.
- cleaved repressor LexA ⇌ repressor LexA in the intracellular. MNXR19906_i (EC 3.4.21.88), encoded by MetaCyc_GJ8I_5027_MONOMER or MetaCyc_GJ8I_4627_MONOMER.
- H(+) + D-glycero-beta-D-manno-heptose 1,7-bisphosphate + ADP ⇌ D-glycero-D-manno-heptose 7-phosphate + ATP in the intracellular. MNXR58824_i (EC 2.7.1.167), encoded by MetaCyc_GJ8I_3684_MONOMER.
- sedoheptulose 7-phosphate(2-) ⇌ D-glycero-D-manno-heptose 7-phosphate in the intracellular. D-glycero-beta-D-manno-heptose-7-phosphate aldose-ketose-isomerase (EC 5.3.1.28), encoded by MetaCyc_GJ8I_438_MONOMER. KEGG R09768.
- a phosphorylated isocitrate dehydrogenase + ADP ⇌ an isocitrate dehydrogenase + ATP in the intracellular. MNXR20632_i (EC 2.7.11.5), encoded by MetaCyc_GJ8I_4566_MONOMER.
- DNA combined with exogenous DNA to form a recombinational junction ⇌ resolution of recombinational junction formation of two intact strands in the intracellular. MNXR19655_i (EC 3.1.22.4), encoded by MetaCyc_GJ8I_5028_MONOMER or MetaCyc_GJ8I_1239_MONOMER or MetaCyc_GJ8I_1241_MONOMER or MetaCyc_GJ8I_1242_MONOMER.
- H2O + phenylhydantoin ⇌ corresponding carbamoyl amino acid in the intracellular. MNXR24149_i (EC 3.5.2.-), encoded by MetaCyc_GJ8I_3417_MONOMER.
- trehalose-trans-methoxy-mono-mycolate + phosphate ⇌ 6-O-trans-methoxy-mycolyl-trehalose-6-phosphate + H2O in the intracellular. MNXR24434_i (EC 3.1.3.12), encoded by MetaCyc_GJ8I_1207_MONOMER.
- trehalose-cis-methoxy-mono-mycolate + phosphate ⇌ 6-O-cis-methoxy-mycolyl-trehalose-6-phosphate + H2O in the intracellular. MNXR24433_i (EC 3.1.3.12), encoded by MetaCyc_GJ8I_1207_MONOMER.
- ferric (2,3-dihydroxybenzoylserine)3 ⇌ ferric enterobactin + H2O in the intracellular. MNXR24355_i, encoded by MetaCyc_GJ8I_577_MONOMER.
- 3 H2O + enterobactin ⇌ 3 H(+) + 3 N-(2,3-dihydroxybenzoyl)-L-serinate in the intracellular. MNXR1900_i, encoded by MetaCyc_GJ8I_577_MONOMER.
- trehalose-trans-keto-mono-mycolate + phosphate ⇌ 6-O-trans-keto-mycolyl-trehalose-6-phosphate + H2O in the intracellular. MNXR24436_i (EC 3.1.3.12), encoded by MetaCyc_GJ8I_1207_MONOMER.
- alpha,alpha'-trehalose 6-mycolate + phosphate ⇌ 6-O-mycolyl-trehalose-6-phosphate + H2O in the intracellular. MNXR24432_i (EC 3.1.3.12), encoded by MetaCyc_GJ8I_1207_MONOMER.
- trehalose-cis-keto-mono-mycolate + phosphate ⇌ 6-O-cis-keto-mycolyl-trehalose-6-phosphate + H2O in the intracellular. MNXR24435_i (EC 3.1.3.12), encoded by MetaCyc_GJ8I_1207_MONOMER.
- alpha-L-fucopyranose ⇌ beta-L-fucose in the intracellular. MNXR24254_i (EC 5.1.3.-, 5.1.3.n2), encoded by MetaCyc_GJ8I_3349_MONOMER.
- a protein with correct disulfide bonds ⇌ a protein with incorrect disulfide bonds in the intracellular. MNXR20038_i (EC 5.3.4.1), encoded by MetaCyc_GJ8I_598_MONOMER or MetaCyc_GJ8I_3257_MONOMER or MetaCyc_GJ8I_3438_MONOMER.
- ATP + double-stranded DNA ⇌ a negatively supercoiled DNA + ADP + phosphate in the intracellular. MNXR61838_i (EC 5.99.1.3), encoded by MetaCyc_GJ8I_2444_MONOMER or MetaCyc_GJ8I_4452_MONOMER.
- a negatively supercoiled DNA ⇌ a relaxed DNA in the intracellular. MNXR20040_i (EC 5.99.1.2), encoded by MetaCyc_GJ8I_3647_MONOMER or MetaCyc_GJ8I_3660_MONOMER or MetaCyc_GJ8I_3924_MONOMER or MetaCyc_GJ8I_1349_MONOMER or MetaCyc_GJ8I_1679_MONOMER.
- glycine + L-tyrosine zwitterion + L-aspartate(1-) + L-lysinium(1+) + L-threonine zwitterion + L-isoleucine zwitterion + L-leucine zwitterion + L-valine zwitterion + L-argininium(1+) + L-asparagine zwitterion + glutamate(1-) + L-glutamine zwitterion + L-proline + L-histidine zwitterion + L-alanine zwitterion + L-serine + L-cysteine zwitterion + L-methionine zwitterion + L-phenylalanine + L-tryptophan zwitterion + AMP + GMP(3-) + CMP + UMP(2-) + dAMP + dGMP(2-) + dCMP(2-) + dTMP + glycogen + ATP → ADP + phosphate + biomass in the biomass. BIOMASS_REACTION, no gene assigned.
- H(+) + isobutyryl-CoA + FAD ⇌ H(+) + FADH2 + methylacrylyl-CoA in the intracellular. MNXR62024_i (EC 1.3.8.-), no gene assigned.
- polypeptide ⇌ 2 polypeptide in the intracellular. MNXR19827_i (EC 3.4.11.-, 3.4.11.2, 3.4.21.-), encoded by MetaCyc_GJ8I_2288_MONOMER or MetaCyc_GJ8I_172_MONOMER or MetaCyc_GJ8I_3866_MONOMER or MetaCyc_GJ8I_3867_MONOMER.
- H2O + beta-D-fructofuranoside ⇌ beta-D-fructofuranose + beta-D-fructofuranoside in the intracellular. MNXR63848_i (EC 3.2.1.26), encoded by MetaCyc_GJ8I_3067_MONOMER.
- H2O + long chain polyphosphate ⇌ long chain polyphosphate + phosphate in the intracellular. MNXR20341_i (EC 3.6.1.11), encoded by MetaCyc_GJ8I_2724_MONOMER.
- ATP + long chain polyphosphate ⇌ long chain polyphosphate + ADP in the intracellular. MNXR20651_i (EC 2.7.4.1), encoded by MetaCyc_GJ8I_2723_MONOMER.
- hydrogen peroxide + 2 Betanidin ⇌ betanidin quinone + 2 H2O + Betanidin in the intracellular. MNXR63593_i (EC 1.11.1.7), encoded by MetaCyc_GJ8I_2701_MONOMER.